KBase model GCF_000833105.2: Starch and sucrose metabolism
Organism: Clostridium beijerinckii
12 reactions and 24 genes.
The model file names no subsystems; reactions are grouped by the subsystem or pathway that their identifiers have in BiGG, VMH, KEGG or MetaCyc, so a group may be only a fragment of its pathway.

1. maltose glucohydrolase, EC 3.2.1.20
   H2O + Maltose -> 2 D-Glucose  (cytosol)
   Genes: (LF65_RS07525 and LF65_RS25350 and LF65_RS25360) or LF65_RS26400

2. Amylomaltase (maltotetraose), EC 2.4.1.25, 2.4.1.8, 3.2.1.20
   Maltose + Maltotetraose <-> D-Glucose + Maltopentaose  (cytosol)
   Genes: LF65_RS04685 and LF65_RS01355

3. Amylomaltase (maltopentaose), EC 2.4.1.25, 2.4.1.8, 3.2.1.20
   Maltose + Maltopentaose <-> D-Glucose + Maltohexaose  (cytosol)
   Genes: LF65_RS04685 and LF65_RS01355

4. alpha,alpha-Trehalose-6-phosphate phosphoglucohydrolase, EC 3.2.1.122, 3.2.1.93
   H2O + Trehalose 6-phosphate <-> D-Glucose + D-glucose-6-phosphate  (cytosol)
   Genes: LF65_RS15525

5. Amylomaltase (maltotriose), EC 2.4.1.25, 2.4.1.8, 3.2.1.20
   Maltose + Amylotriose <-> D-Glucose + Maltotetraose  (cytosol)
   Genes: LF65_RS04685 and LF65_RS01355

6. Sucrose 6-phosphate fructohydrolase, EC 3.2.1.26
   H2O + 6-Phosphosucrose <-> D-glucose-6-phosphate + D-Fructose  (cytosol)
   Genes: LF65_RS21375

7. sucrose:phosphate alpha-D-glucosyltransferase, EC 2.4.1.7
   Phosphate + Sucrose <-> D-Fructose + Glucose-1-phosphate  (cytosol)
   Genes: LF65_RS21335 and LF65_RS26365

8. ATP:alpha-D-glucose-1-phosphate adenylyltransferase, EC 2.7.7.27
   ATP + Glucose-1-phosphate <-> PPi + ADPglucose  (cytosol)
   Genes: LF65_RS27020 and LF65_RS27015

9. CTP:alpha-D-glucose-1-phosphate cytidylyltransferase, EC 2.7.7.33
   CTP + Glucose-1-phosphate <-> PPi + CDP-glucose  (cytosol)
   Genes: LF65_RS14180

10. cellobiose glucohydrolase, EC 3.2.1.21
   H2O + CELB -> 2 beta-D-Glucose  (cytosol)
   Genes: LF65_RS24650 and LF65_RS07720 and LF65_RS20985 and LF65_RS26275 and LF65_RS25300 and LF65_RS08110 and LF65_RS08040 and LF65_RS24825

11. Maltose-6'-phosphate 6-phosphoglucohydrolase, EC 3.2.1.122
   H2O + maltose-6-phosphate -> D-Glucose + D-glucose-6-phosphate  (cytosol)
   Genes: LF65_RS25605 and LF65_RS26135 and LF65_RS27530

12. cellobiose glucohydrolase, EC 3.2.1.21, 3.2.1.74
   H2O + CELB -> 2 D-Glucose  (cytosol)
   Genes: LF65_RS24650 and LF65_RS07720 and LF65_RS20985 and LF65_RS26275 and LF65_RS25300 and LF65_RS08110 and LF65_RS08040 and LF65_RS24825